Pathway: Pentose and glucuronate interconversions - Salmonella enterica subsp. enterica serovar Gallinarum/pullorum RKS5078
KEGG pathway sel00040
Organism: Salmonella enterica subsp. enterica serovar Gallinarum/pullorum RKS5078 (Prokaryotes > Bacteria > Enterobacteria > Salmonella)
Derived from the reference map by orthology, which does not show that the pathway is active here.
Class: Metabolism > Carbohydrate metabolism

[Glucuronate degradation, glucuronate => pyruvate + glyceraldehyde-3P (module M00061, complete in this genome)]
1. D-Glucuronate <=> D-Fructuronate (R01482, EC 5.3.1.12). Catalysed by glucuronate isomerase: SPUL_3143.
2. D-Fructuronate <=> D-Mannonate. D-Mannonate + NAD+ <=> D-Fructuronate + NADH + H+ (R02454, EC 1.1.1.57). Catalysed by fructuronate reductase: ydfI (SPUL_1325), SPUL_3142.
3. D-Mannonate <=> 2-Dehydro-3-deoxy-D-gluconate. D-Mannonate <=> 2-Dehydro-3-deoxy-D-gluconate + H2O (R05606, EC 4.2.1.8). Catalysed by mannonate dehydratase: SPUL_3141; mannonate dehydratase: rspA (SPUL_1321), SPUL_1431.
4. 2-Dehydro-3-deoxy-D-gluconate <=> 2-Dehydro-3-deoxy-6-phospho-D-gluconate. ATP + 2-Dehydro-3-deoxy-D-gluconate <=> ADP + 2-Dehydro-3-deoxy-6-phospho-D-gluconate (R01541, EC 2.7.1.45). Catalysed by 2-dehydro-3-deoxygluconokinase: kdgK (SPUL_3960).
5. 2-Dehydro-3-deoxy-6-phospho-D-gluconate <=> Pyruvate + D-Glyceraldehyde 3-phosphate. 2-Dehydro-3-deoxy-6-phospho-D-gluconate <=> D-Glyceraldehyde 3-phosphate + Pyruvate (R05605, EC 4.1.2.14). Catalysed by 2-dehydro-3-deoxyphosphogluconate aldolase / (4S)-4-hydroxy-2-oxoglutarate aldolase: eda (SPUL_1768); 2-dehydro-3-deoxy-phosphogluconate aldolase: SPUL_3795.

[Further reactions]
UDP-glucose <=> UDP-glucuronate. UDP-glucose + H2O + 2 NAD+ <=> UDP-glucuronate + 2 NADH + 2 H+ (R00286, EC 1.1.1.22). Catalysed by UDPglucose 6-dehydrogenase: udg (SPUL_0818).
D-Xylulose <=> D-Xylulose 5-phosphate. ATP + D-Xylulose <=> ADP + D-Xylulose 5-phosphate (R01639, EC 2.7.1.17). Catalysed by xylulokinase: xylB (SPUL_3907).
Pectin => Pectate. Pectin + n H2O <=> n Methanol + Pectate (R02362, EC 3.1.1.11). Catalysed by pectinesterase: ybhC (SPUL_2190).
D-Glucose 1-phosphate => UDP-glucose. UTP + D-Glucose 1-phosphate <=> Diphosphate + UDP-glucose (R00289, EC 2.7.7.9). Catalysed by UTP--glucose-1-phosphate uridylyltransferase: galF (SPUL_0799), galU (SPUL_1566).
D-Galacturonate <=> D-Tagaturonate (R01983, EC 5.3.1.12). Catalysed by glucuronate isomerase: SPUL_3143.
D-Altronate => 2-Dehydro-3-deoxy-D-gluconate. D-Altronate <=> 2-Dehydro-3-deoxy-D-gluconate + H2O (R01540, EC 4.2.1.7). Catalysed by altronate dehydratase small subunit: SPUL_2311; altronate dehydratase large subunit: SPUL_2310.
L-Gulonate <=> D-Fructuronate. L-Gulonate + NAD+ <=> D-Fructuronate + NADH + H+ (R10848, EC 1.1.1.380). Catalysed by L-gulonate 5-dehydrogenase: rspB (SPUL_1322).
3-Dehydro-L-gulonate <=> (4R,5S)-4,5,6-Trihydroxy-2,3-dioxohexanoate. 3-Dehydro-L-gulonate + NAD+ <=> (4R,5S)-4,5,6-Trihydroxy-2,3-dioxohexanoate + NADH + H+ (R02637, EC 1.1.1.130). Catalysed by 3-dehydro-L-gulonate 2-dehydrogenase: yiaK (SPUL_3897).
3-Dehydro-L-gulonate <=> (4R,5S)-4,5,6-Trihydroxy-2,3-dioxohexanoate. 3-Dehydro-L-gulonate + NADP+ <=> (4R,5S)-4,5,6-Trihydroxy-2,3-dioxohexanoate + NADPH + H+ (R02639, EC 1.1.1.130). Catalysed by 3-dehydro-L-gulonate 2-dehydrogenase: yiaK.
3-Dehydro-L-gulonate => 3-Dehydro-L-gulonate 6-phosphate. 3-Dehydro-L-gulonate + ATP <=> 3-Dehydro-L-gulonate 6-phosphate + ADP (R07127, EC 2.7.1.53). Catalysed by L-xylulokinase: lyxK (SPUL_3891).
3-Dehydro-L-gulonate 6-phosphate => L-Xylulose 5-phosphate. 3-Dehydro-L-gulonate 6-phosphate + H+ <=> L-Xylulose 5-phosphate + CO2 (R07125, EC 4.1.1.85). Catalysed by 3-dehydro-L-gulonate-6-phosphate decarboxylase: sgaH (SPUL_4376), sgbH (SPUL_3890).
L-Xylulose <=> L-Xylulose 5-phosphate. ATP + L-Xylulose <=> ADP + L-Xylulose 5-phosphate (R01901, EC 2.7.1.53). Catalysed by L-xylulokinase: lyxK.
L-Xylulose <=> L-Xylulose 1-phosphate. ATP + L-Xylulose <=> ADP + L-Xylulose 1-phosphate (R01902, EC 2.7.1.5). Catalysed by rhamnulokinase: rhaB (SPUL_3620).
L-Xylulose 1-phosphate <=> Glycerone phosphate + Glycolaldehyde (R01785, EC 4.1.2.19). Catalysed by rhamnulose-1-phosphate aldolase: rhaD (SPUL_3622).
2-Dehydro-3-deoxy-D-xylonate <=> Pyruvate. 2-Dehydro-3-deoxy-D-xylonate <=> Pyruvate + Glycolaldehyde (R01782, EC 4.1.2.28). Catalysed by 2-dehydro-3-deoxy-D-pentonate aldolase: SPUL_4048.
D-Xylose <=> D-Xylulose (R01432, EC 5.3.1.5). Catalysed by xylose isomerase: xylA (SPUL_3906).
5-Dehydro-4-deoxy-D-glucuronate <=> (4S)-4,6-Dihydroxy-2,5-dioxohexanoate (R04383, EC 5.3.1.17). Catalysed by 4-deoxy-L-threo-5-hexosulose-uronate ketol-isomerase: kduI (SPUL_3031).
2-Dehydro-3-deoxy-D-gluconate <=> (4S)-4,6-Dihydroxy-2,5-dioxohexanoate. 2-Dehydro-3-deoxy-D-gluconate + NAD+ <=> (4S)-4,6-Dihydroxy-2,5-dioxohexanoate + NADH + H+ (R01542, EC 1.1.1.127). Catalysed by 2-dehydro-3-deoxy-D-gluconate 5-dehydrogenase: kduD (SPUL_3030).
D-Ribulose 5-phosphate <=> D-Xylulose 5-phosphate (R01529, EC 5.1.3.1). Catalysed by ribulose-phosphate 3-epimerase: rpe (SPUL_4098), SPUL_3583.
D-Arabinose <=> D-Ribulose (R01577, EC 5.3.1.3). Catalysed by L-fucose/D-arabinose isomerase: fucI (SPUL_2986).
D-Ribulose <=> D-Ribulose 5-phosphate. ATP + D-Ribulose <=> ADP + D-Ribulose 5-phosphate (R01526, EC 2.7.1.16). Catalysed by L-ribulokinase: araB (SPUL_0108).
D-Ribulose => D-Ribulose 1-phosphate. ATP + D-Ribulose <=> ADP + D-Ribulose 1-phosphate (R12695, EC 2.7.1.51). Catalysed by L-fuculokinase: fucK (SPUL_2987).
D-Ribulose 1-phosphate <=> Glycerone phosphate + Glycolaldehyde (R12696, EC 4.1.2.17). Catalysed by L-fuculose-phosphate aldolase: fucA (SPUL_2983).
L-Arabinose <=> L-Ribulose (R01761, EC 5.3.1.4). Catalysed by L-arabinose isomerase: araA (SPUL_0107).
L-Ribulose <=> L-Ribulose 5-phosphate. ATP + L-Ribulose <=> ADP + L-Ribulose 5-phosphate (R02439, EC 2.7.1.16). Catalysed by L-ribulokinase: araB.
L-Ribulose 5-phosphate <=> L-Xylulose 5-phosphate (R03244, EC 5.1.3.22). Catalysed by L-ribulose-5-phosphate 3-epimerase: SPUL_4377, sgbU (SPUL_3889).
L-Ribulose 5-phosphate <=> D-Xylulose 5-phosphate (R05850, EC 5.1.3.4). Catalysed by L-ribulose-5-phosphate 4-epimerase: sgaE (SPUL_4378), sgbE (SPUL_3888), araD (SPUL_0106).

[Compounds on the reference map, across all species]
Pyruvate; 2-Oxoglutarate; UDP-glucose; D-Glucose 1-phosphate; Glycerone phosphate; Glycerol; UDP-glucuronate; D-Xylose; D-Glucuronate; D-Ribulose 5-phosphate; 2-Dehydro-3-deoxy-D-gluconate; D-Arabinose; D-Xylulose 5-phosphate; L-Arabinose; Glycolaldehyde; D-Ribulose; D-Xylulose; L-Xylulose; D-Galacturonate; Xylitol; 2,5-Dioxopentanoate; Pectate; Ribitol; D-Lyxose; D-Xylonate; L-Ribulose; D-Mannonate; L-Arabitol; D-Tagaturonate; 3-Dehydro-L-gulonate; Pectin; CDP-ribitol; L-Gulonate; D-Altronate; D-Fructuronate; D-Ribitol 5-phosphate; L-Ribulose 5-phosphate; L-Lyxose; D-Arabitol; D-Xylonolactone; Digalacturonate; L-Glyceraldehyde; D-Xylono-1,4-lactone; beta-D-Glucuronoside; L-Xylulose 5-phosphate; 2-Dehydro-3-deoxy-D-xylonate; 5-Dehydro-4-deoxy-D-glucuronate; (4S)-4,6-Dihydroxy-2,5-dioxohexanoate; (4R,5S)-4,5,6-Trihydroxy-2,3-dioxohexanoate; D-Glucuronate 1-phosphate; L-Xylonate; L-Lyxonate; 4-(4-Deoxy-alpha-D-gluc-4-enuronosyl)-D-galacturonate; L-Xylulose 1-phosphate; 3-Dehydro-L-gulonate 6-phosphate; L-Galactonate; 2-Dehydro-3-deoxy-L-galactonate; D-Ribulose 1-phosphate; 4-Deoxy-L-threo-hex-4-enopyranuronate

[Modules complete in this genome]
Glucuronate degradation, glucuronate => pyruvate + glyceraldehyde-3P (M00061)

[Related pathways]
Glycolysis / Gluconeogenesis; Citrate cycle (TCA cycle); Pentose phosphate pathway; Galactose metabolism; Ascorbate and aldarate metabolism; Starch and sucrose metabolism; Amino sugar and nucleotide sugar metabolism; Glycerolipid metabolism; Inositol phosphate metabolism; Riboflavin metabolism
